AGORA2 Salmonella enterica subsp enterica serovar Enteritidis str 22510 1: Aminosugar metabolism
Organism: Salmonella enterica subsp enterica serovar Enteritidis str 22510 1
16 reactions and 16 genes.

- N-acetyl-D-glucosamine + ATP → N-acetyl-D-glucosamine 6-phosphate(2-) + ADP + proton in the cytosol. N-Acetylglucosamine Kinase (EC 2.7.1.59), no gene assigned.
- N-acetyl-D-glucosamine 6-phosphate(2-) + Water → Acetate + D-Glucosamine 6-phosphate in the cytosol. N-Acetylglucosamine-6-Phosphate Deacetylase (EC 3.5.1.25), encoded by SEEE5101_RS39390.
- D-Glucosamine 6-phosphate + Water → D-Fructose 6-phosphate + Ammonium in the cytosol. Glucosamine-6-Phosphate Deaminase (EC 3.5.99.6), encoded by SEEE5101_RS39395.
- D-Fructose 6-phosphate + L-glutamine → D-Glucosamine 6-phosphate + L-glutamate in the cytosol. Glutamine-Fructose-6-Phosphate Transaminase (EC 2.6.1.16), encoded by 926037.3.2905.peg or 926037.3.509.peg.
- N-acetyl-D-mannosamine 6-phosphate(2-) ⇌ N-acetyl-D-glucosamine 6-phosphate(2-) in the cytosol. N-acetylmannosamine 6-phosphate epimerase (EC 5.1.3.9), encoded by SEEE5101_RS29185 or SEEE5101_RS40120.
- N-acetylneuraminate → N-acetyl-D-mannosamine + Pyruvate in the cytosol. N-Acetylneuraminate lyase (EC 4.1.3.3), encoded by SEEE5101_RS40130.
- N-acetyl-D-mannosamine + ATP → N-acetyl-D-mannosamine 6-phosphate(2-) + ADP + proton in the cytosol. N-Acetyl-D-Mannosamine Kinase (EC 2.7.1.60), encoded by SEEE5101_RS40115.
- Water + UDP-N-acetyl-alpha-D-glucosamine(2-) ⇌ N-acetyl-D-mannosamine + proton + UDP in the cytosol. UDP-N-acetyl-D-glucosamine 2-epimerase (Hydrolysis) (EC 3.2.1.183, 5.1.3.14, 5.1.3.7), encoded by SEEE5101_RS24650.
- CDPglucose → CDP-4-dehydro-6-deoxy-D-glucose + Water in the cytosol. CDPglucose 4,6-hydro-lyase (EC 4.2.1.45), encoded by SEEE5101_RS27940.
- ATP + D-Glucosamine → ADP + D-Glucosamine 6-phosphate + proton in the cytosol. Hexokinase (D-Glucosamine:ATP) (EC 2.7.1.1, 2.7.1.8), no gene assigned.
- N-Acetyl-D-glucosamine 1-phosphate + proton + UTP → Diphosphate + UDP-N-acetyl-alpha-D-glucosamine(2-) in the cytosol. UDP-N-Acetylglucosamine Diphosphorylase (EC 2.7.7.23), encoded by 926037.3.2906_5_4.peg.
- UDP-N-acetyl-alpha-D-glucosamine(2-) ⇌ UDP-N-acetyl-D-mannosamine in the cytosol. UDP-N-acetylglucosamine 2-epimerase (EC 5.1.3.14), encoded by SEEE5101_RS24650.
- Water + 2 Nicotinamide adenine dinucleotide + UDP-N-acetyl-D-mannosamine → 3 proton + 2 Nicotinamide adenine dinucleotide - reduced + UDP-N-acetyl-D-mannosaminouronate in the cytosol. UDP-N-acetyl-D-mannosamine oxidoreductase (EC 1.1.1.336), encoded by SEEE5101_RS24645.
- UDP-N-acetyl-alpha-D-glucosamine(2-) ⇌ UDP-N-acetyl-D-galactosamine(2-) in the cytosol. UDP-N-Acetylglucosamine 4-Epimerase (EC 5.1.3.7), encoded by SEEE5101_RS25010 or (SEEE5101_RS25010 or SEEE5101_RS27950).
- (R)-3-Hydroxytetradecanoyl-[acyl-carrier protein] + UDP-N-acetyl-alpha-D-glucosamine(2-) ⇌ acyl carrier protein + UDP-3-O-(3-hydroxytetradecanoyl)-N-acetylglucosamine in the cytosol. UDP-N-acetylglucosamine acyltransferase (EC 2.3.1.129), encoded by SEEE5101_RS33915.
- Phosphoenolpyruvate + UDP-N-acetyl-alpha-D-glucosamine(2-) ⇌ hydrogenphosphate + UDP-N-acetyl-3-O-(1-carboxyvinyl)-D-glucosamine in the cytosol. UDP-N-acetylglucosamine 1-carboxyvinyltransferase (EC 2.5.1.7), encoded by SEEE5101_RS39970.

Genes: SEEE5101_RS40130, SEEE5101_RS39390, SEEE5101_RS29185, SEEE5101_RS40120, SEEE5101_RS40115, SEEE5101_RS27940, SEEE5101_RS39395, 926037.3.2905.peg, 926037.3.509.peg, SEEE5101_RS24645, SEEE5101_RS24650, SEEE5101_RS25010, SEEE5101_RS27950, SEEE5101_RS33915, SEEE5101_RS39970, 926037.3.2906_5_4.peg